AGORA2 Lactobacillus buchneri NRRL B 30929: Pentose phosphate pathway
Organism: Lactobacillus buchneri NRRL B 30929
22 reactions and 44 genes.
Reactions are grouped by the subsystem they have in other AGORA2 strains.

1. Deoxyribokinase, EC 2.7.1.15
   ATP + 2-deoxy-D-ribose → 2-deoxy-D-ribose 5-phosphate(2-) + ADP + proton  (cytoplasm)
   Genes: LBUC_RS12305 or WP_041806065.1 or WP_013721087.1 or WP_013727547.1 or LBUC_RS12335 or LBUC_RS03755

2. 2-Deoxy-D-ribose-5-phosphate acetaldehyde-lyase, EC 4.1.2.4
   2-deoxy-D-ribose 5-phosphate(2-) ⇌ Acetaldehyde + Glyceraldehyde 3-phosphate  (cytoplasm)
   Genes: LBUC_RS08670 or LBUC_RS12315

3. 2-dehydro-3-deoxy-D-gluconate-6-phosphate, EC 4.1.2.14
   2-Dehydro-3-deoxy-D-gluconate 6-phosphate ⇌ Glyceraldehyde 3-phosphate + Pyruvate  (cytoplasm)
   Genes: 511437.3.143_1.peg

4. 2-Deoxy-D-Ribose 1-Phosphate 1, 5-Phosphomutase Ec:5.4.2.7
   2-Deoxy-D-ribose 1-phosphate ⇌ 2-deoxy-D-ribose 5-phosphate(2-)  (cytoplasm)
   Genes: LBUC_RS08665 or WP_013727407.1 or WP_013728455.1 or LBUC_RS02920

5. beta-D-Glucose-6-phosphateNADP+ 1-oxoreductase, EC 1.1.1.49
   beta-D-glucose 6-phosphate + Nicotinamide adenine dinucleotide phosphate ⇌ 6-phospho-D-glucono-1,5-lactone + proton + Nicotinamide adenine dinucleotide phosphate - reduced  (cytoplasm)
   Genes: 511437.3.2255_46.peg

6. Glucose 6-Phosphate Dehydrogenase, EC 1.1.1.363, 1.1.1.49
   D-Glucose 6-phosphate + Nicotinamide adenine dinucleotide phosphate ⇌ 6-phospho-D-glucono-1,5-lactone + proton + Nicotinamide adenine dinucleotide phosphate - reduced  (cytoplasm)
   Genes: 511437.3.2255_46.peg

7. 6-Phosphogluconolactonase, EC 3.1.1.31
   6-phospho-D-glucono-1,5-lactone + Water → 6-Phospho-D-gluconate + proton  (cytoplasm)
   Genes: 511437.3.2089_32.peg

8. Phosphogluconate Dehydrogenase, EC 1.1.1.351, 1.1.1.44
   6-Phospho-D-gluconate + Nicotinamide adenine dinucleotide phosphate → Carbon dioxide + Nicotinamide adenine dinucleotide phosphate - reduced + D-ribulose 5-phosphate(2-)  (cytoplasm)
   Genes: 511437.3.2215_18.peg or 511437.3.2256_18.peg

9. Ribulose 5-Phosphate 3-Epimerase, EC 5.1.3.1
   D-ribulose 5-phosphate(2-) ⇌ D-xylulose 5-phosphate(2-)  (cytoplasm)
   Genes: WP_013727941.1 or LBUC_RS05875

10. D-Xylulose 5-phosphate D-glyceraldehyde-3-phosphate-lyase, EC 4.1.2.22
   hydrogenphosphate + D-xylulose 5-phosphate(2-) → Acetyl phosphate + Glyceraldehyde 3-phosphate + Water  (cytoplasm)
   Genes: LBUC_RS10215 or LBUC_RS10965 or WP_013728754.1 or WP_013728905.1

11. Ribose-5-Phosphate Isomerase, EC 5.3.1.6
   alpha-D-Ribose 5-phosphate ⇌ D-ribulose 5-phosphate(2-)  (cytoplasm)
   Genes: 511437.3.1565_39.peg or 511437.3.34_39.peg

12. gluconokinase, EC 2.7.1.12
   ATP + D-gluconate → 6-Phospho-D-gluconate + ADP + proton  (cytoplasm)
   Genes: LBUC_RS08565 or LBUC_RS10825 or LBUC_RS10825 or LBUC_RS08565

13. beta-D-Glucose:NAD+ 1-oxoreductase, EC 1.1.1.47
   beta D-glucose + Nicotinamide adenine dinucleotide ⇌ Gluconolactone + proton + Nicotinamide adenine dinucleotide - reduced  (cytoplasm)
   Genes: 511437.3.2162_16.peg or 511437.3.2286_16.peg

14. beta-D-Glucose:NADP+ 1-oxoreductase, EC 1.1.1.47
   beta D-glucose + Nicotinamide adenine dinucleotide phosphate ⇌ Gluconolactone + proton + Nicotinamide adenine dinucleotide phosphate - reduced  (cytoplasm)
   Genes: 511437.3.2162_16.peg or 511437.3.2286_16.peg

15. ATP:Sedoheptulose 1-Phosphotransferase, EC 2.7.1.3
   Sedoheptulose + ATP ⇌ Sedoheptulose 1-phosphate + ADP + proton  (cytoplasm)
   Genes: LBUC_RS09365

16. ATPSedoheptulose 7-phosphate 1-phosphotransferase, EC 2.7.1.11
   ATP + Sedoheptulose 7-phosphate → ADP + proton + Sedoheptulose 1,7-bisphosphate  (cytoplasm)
   Genes: LBUC_RS09005 or LBUC_RS06535

17. Phosphopentomutase, EC 5.4.2.-, 5.4.2.2, 5.4.2.7
   alpha-D-Ribose 1-phosphate ⇌ alpha-D-Ribose 5-phosphate  (cytoplasm)
   Genes: LBUC_RS08665 or WP_013727407.1 or LBUC_RS02920 or WP_013728455.1 or WP_013728060.1 or LBUC_RS10445 or WP_013728801.1 or LBUC_RS06525

18. Phosphoribosylpyrophosphate Synthetase, EC 2.7.6.1
   ATP + alpha-D-Ribose 5-phosphate ⇌ AMP + proton + 5-Phospho-alpha-D-ribose 1-diphosphate  (cytoplasm)
   Genes: LBUC_RS03740 or WP_013728373.1 or WP_013727544.1 or LBUC_RS08210

19. Ribokinase, EC 2.7.1.15
   ATP + D-ribose → ADP + proton + alpha-D-Ribose 5-phosphate  (cytoplasm)
   Genes: WP_041806065.1 or LBUC_RS12305 or WP_013721087.1 or WP_013727547.1 or LBUC_RS12335 or LBUC_RS03755

20. D-Ribulokinase, EC 2.7.1.47
   ATP + D-ribulose → ADP + proton + D-ribulose 5-phosphate(2-)  (cytoplasm)
   Genes: LBUC_RS02190 or WP_013727349.1 or LBUC_RS02640

21. L-ribulokinase (L-ribulose), EC 2.7.1.16
   ATP + L-Ribulose → ADP + proton + L-Ribulose 5-phosphate  (cytoplasm)
   Genes: LBUC_RS02190

22. Xylulokinase, EC 2.7.1.17
   ATP + D-xylulose → ADP + proton + D-xylulose 5-phosphate(2-)  (cytoplasm)
   Genes: LBUC_RS01975